AGORA2 Pseudomonas fluorescens Q8r1 96: Nitrogen metabolism
Organism: Pseudomonas fluorescens Q8r1 96
9 reactions and 5 genes.
Reactions are grouped by the subsystem they have in other AGORA2 strains.

- proton + Nitrous oxide + Nicotinamide adenine dinucleotide - reduced => Water + Nitrogen + Nicotinamide adenine dinucleotide in the cytoplasm. Nitrogen:(NAD) oxidoreductase (N2O-forming) (EC 1.7.2.4), encoded by PFLQ8_RS15330.
- Ferricytochrome c + Water + Nitric oxide <=> Ferrocytochrome C + 2 proton + Nitrite in the cytoplasm. Cytochrome cd1 nitrite reductase (EC:1.7.2.1), encoded by 1038923.3.3171_43.peg.
- Nicotinamide adenine dinucleotide - reduced + 2 Nitric oxide + 2 O2 => proton + Nicotinamide adenine dinucleotide + 2 Nitrate in the cytoplasm. nitric oxide dioxygenase (EC 1.14.12.17), encoded by 1038923.3.4719_87.peg.
- proton + Nicotinamide adenine dinucleotide - reduced + Nitrate => Water + Nicotinamide adenine dinucleotide + Nitrite in the cytoplasm. nitrate reductase NADH (EC 1.7.1.1), encoded by 1038923.3.1740_34.peg.
- proton + Nicotinamide adenine dinucleotide phosphate - reduced + Nitrate => Water + Nicotinamide adenine dinucleotide phosphate + Nitrite in the cytoplasm. nitrate reductase NADPH (EC 1.7.1.3), encoded by 1038923.3.1740_34.peg.
- Nicotinamide adenine dinucleotide phosphate - reduced + 2 Nitric oxide + 2 O2 => proton + Nicotinamide adenine dinucleotide phosphate + 2 Nitrate in the cytoplasm. nitric oxide dioxygenase (EC 1.14.12.17), encoded by 1038923.3.4719_87.peg.
- Water + 2 proton + (-)-Ureidoglycolate => Carbon dioxide + glyoxylate + 2 Ammonium in the cytoplasm. Ureidoglycolate hydrolase (EC 3.5.3.19), encoded by PFLQ8_RS07600.
- Menaquinol 8 [cytoplasm] + 2 Nitric oxide [periplasm] <=> Water [periplasm] + Menaquinone 8 [cytoplasm] + Nitrous oxide [periplasm]. Nitrous-oxide:(acceptor) oxidoreductase (NO-forming), periplasmatic, no gene assigned.
- Menaquinone 8 [cytoplasm] + Nitrous oxide [periplasm] => Water [periplasm] + Menaquinol 8 [cytoplasm] + Nitrogen [periplasm]. Nitrous-oxide reductase (Menaquinol), periplasmatic, no gene assigned.

Genes: PFLQ8_RS15330, 1038923.3.3171_43.peg, 1038923.3.4719_87.peg, 1038923.3.1740_34.peg, PFLQ8_RS07600